Pathway: Bacterial secretion system - Dolichospermum sp. DL01
KEGG pathway doc03070
Organism: Dolichospermum sp. DL01 (Prokaryotes > Bacteria > Cyanobacteriota > Dolichospermum)
Derived from the reference map by orthology, which does not show that the pathway is active here.
Only part of this genome's gene assignments is listed here.
Class: Environmental Information Processing > Membrane transport

Genes
- secA (HEQ26_10095): preprotein translocase subunit SecA [K03070; EC 7.4.2.8]
- secE (HEQ26_08450): preprotein translocase subunit SecE [K03073]
- secF (HEQ26_13425): preprotein translocase subunit SecF [K03074]
- secG (HEQ26_04095): preprotein translocase subunit SecG [K03075]
- secY (HEQ26_04385): preprotein translocase subunit SecY [K03076]
- ffh (HEQ26_05625): signal recognition particle subunit SRP54 [K03106; EC 3.6.5.4]
- ftsY (HEQ26_19160): fused signal recognition particle receptor [K03110]
- tatC (HEQ26_15870): sec-independent protein translocase protein TatC [K03118]
- yidC (HEQ26_14085): YidC/Oxa1 family membrane protein insertase [K03217]
